Tyrosine metabolism in Lactobacillus johnsonii
Subsystem of Lactobacillus johnsonii strain UBA1155 (Tjmoutinho/Lactobacillus), a genome-scale metabolic model of Lactobacillus johnsonii. It holds 4 reactions and 4 genes.
The model file names no subsystems; reactions are grouped by the subsystem or pathway that their identifiers have in BiGG, VMH, KEGG or MetaCyc, so a group may be only a fragment of its pathway.

- H+ + L-Tyrosine => CO2 + Tyramine in the cytosol. L-tyrosine carboxy-lyase (tyramine-forming) (EC 4.1.1.25, 4.1.1.28), encoded by 33959_._345_._peg_._716.
- H+ + L-Dopa <=> CO2 + Dopamine in the cytosol. 3,4-Dihydroxy-L-phenylalanine carboxy-lyase (EC 4.1.1.25, 4.1.1.28), encoded by 33959_._345_._peg_._716.
- O2 + 2 p-hydroxyphenylpyruvate <=> 2 CO2 + 2 4-Hydroxyphenylacetate in the cytosol. 4-Hydroxyphenylpyruvate:oxygen oxidoreductase (decarboxylating) (EC 1.2.3.13), encoded by 33959_._345_._peg_._1704.
- NAD + 3,4-Dihydroxyphenylethyleneglycol <=> NADH + H+ + 3,4-Dihydroxymandelaldehyde in the cytosol. 3,4-Dihydroxyphenylethyleneglycol:NAD+ oxidoreductase (EC 1.1.1.1), encoded by 33959_._345_._peg_._1295 or 33959_._345_._peg_._664.

Genes: 33959_._345_._peg_._716, 33959_._345_._peg_._1704, 33959_._345_._peg_._1295, 33959_._345_._peg_._664